Aminosugar metabolism in Streptococcus pneumoniae GA17484
Subsystem of AGORA2 Streptococcus pneumoniae GA17484, a genome-scale metabolic model of Streptococcus pneumoniae GA17484, version 2.01. It holds 14 reactions and 15 genes.

1. N-Acetylneuraminate lyase, EC 4.1.3.3
   N-acetylneuraminate → N-acetyl-D-mannosamine + Pyruvate  (cytosol)
   Genes: CN38_RS07945
   Rhea 23299; KEGG R01811; MetaNetX MNXR95296

2. N-Acetyl-D-Mannosamine Kinase, EC 2.7.1.60
   N-acetyl-D-mannosamine + ATP → N-acetyl-D-mannosamine 6-phosphate(2-) + ADP + H+  (cytosol)
   Genes: CN38_RS07950 or CN38_RS12925
   Rhea 25256; KEGG R02705; MetaNetX MNXR95805

3. N-acetylmannosamine 6-phosphate epimerase, EC 5.1.3.9
   N-acetyl-D-mannosamine 6-phosphate(2-) ⇌ N-acetyl-D-glucosamine 6-phosphate(2-)  (cytosol)
   Genes: CN38_RS07905
   MetaNetX MNXR81674

4. N-Acetylglucosamine-6-Phosphate Deacetylase, EC 3.5.1.25
   N-acetyl-D-glucosamine 6-phosphate(2-) + H2O → Acetate + D-Glucosamine 6-phosphate  (cytosol)
   Genes: CN38_RS12330
   Rhea 22939; KEGG R02059; MetaNetX MNXR95528

5. Glucosamine-6-Phosphate Deaminase, EC 3.5.99.6
   D-Glucosamine 6-phosphate + H2O → D-Fructose 6-phosphate + Ammonium  (cytosol)
   Genes: CN38_RS11295
   Rhea 12175; KEGG R00765; MetaNetX MNXR99905

6. Glutamine-Fructose-6-Phosphate Transaminase, EC 2.6.1.16
   D-Fructose 6-phosphate + L-glutamine → D-Glucosamine 6-phosphate + L-glutamate  (cytosol)
   Genes: 760788.3.243.peg
   MetaNetX MNXR100107

7. Hexosaminidase, EC 3.2.1.52
   N,N-diacetylchitobiose + H2O ⇌ 2 N-acetyl-D-glucosamine  (cytosol)
   Genes: CN38_RS03455
   MetaNetX MNXR5635

8. CMP Sialic Acid Synthase, EC 2.7.7.43
   N-acetylneuraminate + CTP → CMP-N-acetyl-beta-neuraminate(2-) + Diphosphate  (cytosol)
   Genes: CN38_RS11455
   MetaNetX MNXR68555

9. UDP-N-Acetylglucosamine Diphosphorylase, EC 2.7.7.23
   N-Acetyl-D-glucosamine 1-phosphate + H+ + UTP → Diphosphate + UDP-N-acetyl-alpha-D-glucosamine(2-)  (cytosol)
   Genes: 760788.3.1354_5_4.peg
   MetaNetX MNXR105033

10. UDP-N-acetylglucosamine 2-epimerase, EC 5.1.3.14
   UDP-N-acetyl-alpha-D-glucosamine(2-) ⇌ UDP-N-acetyl-D-mannosamine  (cytosol)
   MetaNetX MNXR55976

11. beta-1,4-N-acetylmannosaminyltransferase, EC 2.4.1.187
   UDP-N-acetyl-D-mannosamine + Undecaprenyl diphospho N-acetyl-glucosamine ⇌ N-Acetyl-beta-D-mannosaminyl-1,4-N-acetyl-D- glucosaminyldiphosphoundecaprenol + H+ + UDP  (cytosol)
   MetaNetX MNXR71097

12. UDP-N-Acetylglucosamine 4-Epimerase, EC 5.1.3.7
   UDP-N-acetyl-alpha-D-glucosamine(2-) ⇌ UDP-N-acetyl-D-galactosamine(2-)  (cytosol)
   Genes: CN38_RS07085 or CN38_RS08285
   MetaNetX MNXR55978

13. UDP-N-acetylglucosamine 1-carboxyvinyltransferase (EC 2.5.1.7)
   Phosphoenolpyruvate + UDP-N-acetyl-alpha-D-glucosamine(2-) ⇌ phosphate + UDP-N-acetyl-3-O-(1-carboxyvinyl)-D-glucosamine  (cytosol)
   Genes: CN38_RS11820 or CN38_RS10070
   MetaNetX MNXR55980

14. UDPgalactopyranose mutase, EC 5.4.99.9
   UDP-D-galactose(2-) → UDP-D-galacto-1,4-furanose  (cytosol)
   Genes: CN38_RS04735
   MetaNetX MNXR55999